TCA cycle II (plants and fungi) in Prevotella sp.
Subsystem of Prevotella_sp._TF2-5_[PrespTF25_FD]-draft (thh32/MiMiC2), a genome-scale metabolic model of Prevotella sp.. It holds 5 reactions and 3 genes.

1. Isocitrate:NAD+ oxidoreductase (decarboxylating), EC 1.1.1.87, 1.1.1.286
   NAD + Isocitrate -> CO2 + NADH + 2-Oxoglutarate  (cytosol)
   Genes: scaffold00011_106630_105581

2. fumarate reductase, EC 1.3.5.4
   Fumarate + Menaquinol 8 -> Succinate + Menaquinone 8  (cytosol)
   Genes: scaffold00003_159390_157828 and scaffold00014_27256_25292

3. succinate dehydrogenase (menaquinol 7:0 proton), EC 1.3.5.4
   Fumarate [cytosol] + mql7 [extracellular space] <-> Succinate [cytosol] + Menaquinone 7 [extracellular space]
   Genes: scaffold00003_159390_157828 and scaffold00014_27256_25292

4. fumarate reductase, EC 1.3.5.4
   Fumarate + 2-Demethylmenaquinol 8 -> Succinate + 2-Demethylmenaquinone 8  (cytosol)
   Genes: scaffold00003_159390_157828 and scaffold00014_27256_25292

5. succinate dehydrogenase (methylmenaquinol 7: 0proton), EC 1.3.5.4
   Fumarate [cytosol] + methymenaquinol 7 [extracellular space] -> Succinate [cytosol] + methylmenaquinone 7 [extracellular space]
   Genes: scaffold00003_159390_157828 and scaffold00014_27256_25292